SRR9275399.asm1 (Gibbons-Lab/2021_microbiome_course_data): Inositol phosphate metabolism
Organism: an organism or community that the file does not name
3 reactions and 4 genes.
The model file names no subsystems; reactions are grouped by the subsystem or pathway that their identifiers have in BiGG, VMH, KEGG or MetaCyc, so a group may be only a fragment of its pathway.

1. Myo Inositol 1 phosphate synthase (MI1PS), EC 5.5.1.4
   D-Glucose 6-phosphate => 1D-myo-Inositol 1-phosphate  (cytosol)
   Genes: k79_210_99

2. 1D-myo-inositol-3-phosphate lyase (isomerizing) (MI3PS), EC 5.5.1.4
   D-Glucose 6-phosphate <=> 1D-myo-Inositol 3-phosphate  (cytosol)
   Genes: k79_210_99

3. 1D-myo-Inositol 3-phosphate phosphohydrolase (MI3PP), EC 3.1.3.25
   H2O + 1D-myo-Inositol 3-phosphate => Myo-Inositol + Phosphate  (cytosol)
   Genes: k79_196_50 or k79_210_8 or k79_266_50

Genes: k79_210_99, k79_196_50, k79_210_8, k79_266_50